filtered-Reactions.tbl (DriesClose/Validation-PaRMMoSaHN): (S)-propane-1,2-diol degradation
Organism: an organism or community that the file does not name
20 reactions and 8 genes.

1. Ethanol:NAD+ oxidoreductase (rxn00543_c0), EC 1.1.1.1
   NAD + Ethanol <-> H+ + NADH + Acetaldehyde  (cytosol)
   Genes: MAHDIM_12250

2. Glycerol:NAD+ oxidoreductase (rxn00763_c0), EC 1.1.1.1
   NAD + Glycerol <-> H+ + NADH + D-Glyceraldehyde  (cytosol)
   Genes: MAHDIM_01965 or MAHDIM_02315 or MAHDIM_07010 or MAHDIM_10890 or MAHDIM_12250

3. Retinol:NAD+ oxidoreductase (rxn01530_c0), EC 1.1.1.1
   NAD + Retinol <-> H+ + NADH + Retinal  (cytosol)
   Genes: MAHDIM_12250

4. Propane-1,3-diol:NAD+ 1-oxidoreductase (rxn01710_c0), EC 1.1.1.1
   H+ + NADH + Propanal <-> NAD + Optal  (cytosol)
   Genes: MAHDIM_12250

5. Phenylethylalcohol:NAD+ oxidoreductase (rxn01902_c0), EC 1.1.1.1
   NAD + 2-phenylethanol <-> H+ + NADH + alpha-Tolualdehyde  (cytosol)
   Genes: MAHDIM_12250

6. ATP:branched-chain-fatty-acid 1-phosphotransferase (rxn02812_c0), EC 2.7.2.7, 2.7.2.1, 2.7.2.15, 2.7.2.14
   H+ + ATP + Isobutyrate <-> ADP + 2-Methylpropionyl phosphate  (cytosol)
   Genes: MAHDIM_11590 or MAHDIM_11595

7. 4-Hydroxyphenylethanol:NAD+ oxidoreductase (rxn02996_c0), EC 1.1.1.1
   NAD + Tyrosol <-> H+ + NADH + 4-Hydroxyphenylacetaldehyde  (cytosol)
   Genes: MAHDIM_12250

8. rxn03282 (rxn03282_c0), EC 1.1.1.1
   NAD + 5beta-Cholestane-3alpha,7alpha,26-triol <-> H+ + NADH + 3alpha,7alpha-Dihydroxy-5beta-cholestan-26-al  (cytosol)
   Genes: MAHDIM_12250

9. 3,4-Dihydroxyphenylethyleneglycol:NAD+ oxidoreductase (rxn03333_c0), EC 1.1.1.1
   NAD + 3,4-Dihydroxyphenylethyleneglycol <-> H+ + NADH + 3,4-Dihydroxymandelaldehyde  (cytosol)
   Genes: MAHDIM_12250

10. 3-Methylbutanol:NAD(P) oxidoreductase (rxn03955_c0), EC 1.1.1.1
   NAD + Isoamyl alcohol <-> H+ + NADH + 3-Methylbutanal  (cytosol)
   Genes: MAHDIM_12250

11. 1-hydroxymethylnaphthalene:NAD+ oxidoreductase (rxn04726_c0), EC 1.1.1.1
   NAD + 1-Naphthalenemethanol <-> H+ + NADH + 1-Naphthaldehyde  (cytosol)
   Genes: MAHDIM_12250

12. (2-naphthyl)methanol:NAD+ oxidoreductase (rxn04736_c0), EC 1.1.1.1
   NAD + (2-Naphthyl)methanol <-> H+ + NADH + 2-Naphthaldehyde  (cytosol)
   Genes: MAHDIM_12250

13. Trichloroethanol:NAD+ oxidoreductase (rxn04908_c0), EC 1.1.1.1
   H+ + NADH + Chloral hydrate -> H2O + NAD + Trichloroethanol  (cytosol)
   Genes: MAHDIM_12250

14. propanal:NAD+ oxidoreductase (CoA-acylating) (rxn09944_c0), EC 1.2.1.87
   NAD + CoA + Propanal <-> H+ + NADH + Propionyl-CoA  (cytosol)
   Genes: MAHDIM_12250

15. propanoyl-CoA:phosphate propanoyltransferase (rxn00670_c0), EC 2.3.1.222
   Phosphate + Propionyl-CoA <-> CoA + Propionyl phosphate  (cytosol)
   Genes: MAHDIM_09350

16. alcophosphamide:NAD+ oxidoreductase (rxn11809_c0), EC 1.1.1.1
   H+ + NADH + Aldophosphamide <-> NAD + Alcophosphamide  (cytosol)
   Genes: MAHDIM_12250

17. 2-phenyl-1,3-propanediol monocarbamate:NAD+ oxidoreductase (rxn11834_c0), EC 1.1.1.1
   NAD + 2-Phenyl-1,3-propanediol monocarbamate <-> H+ + NADH + 3-Carbamoyl-2-phenylpropionaldehyde  (cytosol)
   Genes: MAHDIM_12250

18. 4-hydroxy-5-phenyltetrahydro-1,3-oxazin-2-one:NAD+ oxidoreductase (rxn11838_c0), EC 1.1.1.1
   NAD + 4-Hydroxy-5-phenyltetrahydro-1,3-oxazin-2-one <-> H+ + NADH + 5-Phenyl-1,3-oxazinane-2,4-dione  (cytosol)
   Genes: MAHDIM_12250

19. trans-3-Chloro-2-propene-1-ol:NAD+ oxidoreductase (rxn14054_c0), EC 1.1.1.1
   NAD + trans-3-Chloro-2-propene-1-ol <-> H+ + NADH + 3-Chloroallyl aldehyde  (cytosol)
   Genes: MAHDIM_12250

20. cis-3-Chloro-2-propene-1-ol:NAD+ oxidoreductase (rxn14089_c0), EC 1.1.1.1
   NAD + cis-3-Chloro-2-propene-1-ol <-> H+ + NADH + cis-3-Chloroallyl aldehyde  (cytosol)
   Genes: MAHDIM_12250

Genes: MAHDIM_12250, MAHDIM_09350, MAHDIM_01965, MAHDIM_02315, MAHDIM_07010, MAHDIM_10890, MAHDIM_11590, MAHDIM_11595